One subsystem of AGORA2 Bacillus cereus TIAC219, a genome-scale metabolic model of Bacillus cereus TIAC219, version 2.01: 23 reactions and 25 genes.

reaction | equation | compartment | EC | gene rule | PMID
Carbamoyl-Phosphate Synthase (Glutamine-Hydrolysing) | 2 ATP + L-glutamine + Water + Bicarbonate -> 2 ADP + Carbamoyl phosphate + L-glutamate + 2 proton + hydrogenphosphate | cytosol | 6.3.5.5 | 718222.3.1092_1.peg or 718222.3.1093_4.peg | -
aspartate carbamoyltransferase | L-aspartate + Carbamoyl phosphate -> N-Carbamoyl-L-aspartate + proton + hydrogenphosphate | cytosol | 2.1.3.2 | 718222.3.1095_5.peg | -
Dihydroorotase | (S)-dihydroorotate + Water <-> N-Carbamoyl-L-aspartate + proton | cytosol | 3.5.2.3 | 718222.3.1094_6.peg | -
CTP Synthase (Glutamine) | ATP + L-glutamine + Water + UTP -> ADP + CTP + L-glutamate + 2 proton + hydrogenphosphate | cytosol | 6.3.4.2 | 718222.3.4067_19.peg | -
dihydoorotic acid dehydrogenase (quinone8) | (S)-dihydroorotate + Ubiquinone-8 -> Orotate + Ubiquinol-8 | cytosol | 1.3.5.2 | 718222.3.6121_7.peg or 718222.3.6122_7.peg or 718222.3.6123_7.peg | -
Orotidine-5-phosphate pyrophosphate phosphoribosyltransferase | Orotate + 5-Phospho-alpha-D-ribose 1-diphosphate -> Orotidine 5-phosphate + Diphosphate | cytosol | 2.4.2.10 | 718222.3.1088_13.peg | -
Orotidine-5-Phosphate Decarboxylase | proton + Orotidine 5-phosphate -> Carbon dioxide + UMP | cytosol | 4.1.1.23 | 718222.3.1089_14.peg | -
dihydroorotic acid (menaquinone-8) | (S)-dihydroorotate + Menaquinone 8 -> Menaquinol 8 + Orotate | cytosol | 1.3.5.2 | 718222.3.6121_7.peg or 718222.3.6122_7.peg or 718222.3.6123_7.peg | -
Uridine Kinase (ATP:Uridine) | ATP + Uridine -> ADP + proton + UMP | cytosol | 2.7.1.213, 2.7.1.48 | IAY_RS07720 or (IAY_RS00660 or WP_001080542.1 or WP_000537080.1 or IAY_RS00910 or IAY_RS01515 or WP_000106089.1) | -
cytidine kinase (dCTP:Cytidine) | Cytidine + dCTP -> CMP + dCDP + proton | cytosol | 2.7.1.48 | IAY_RS07720 | -
cytidine kinase (dUTP:Cytidine) | Cytidine + dUTP -> CMP + dUDP + proton | cytosol | 2.7.1.48 | IAY_RS07720 | -
cytidine kinase (dATP:Cytidine) | Cytidine + dATP -> CMP + dADP + proton | cytosol | 2.7.1.48 | IAY_RS07720 | -
cytidine kinase (dGTP:Cytidine) | Cytidine + dGTP -> CMP + dGDP + proton | cytosol | 2.7.1.48 | IAY_RS07720 | -
cytidine kinase (dTTP:Cytidine) | Cytidine + dTTP -> CMP + dTDP + proton | cytosol | 2.7.1.48 | IAY_RS07720 | -
uridine kinase (GTP:Uridine) | GTP + Uridine -> GDP + proton + UMP | cytosol | 2.7.1.48 | IAY_RS07720 or (IAY_RS00660 or WP_001080542.1 or WP_000537080.1 or IAY_RS00910 or IAY_RS01515 or WP_000106089.1) | -
uridine kinase (ITP:Uridine) | ITP(3-) + Uridine -> proton + IDP(3-) + UMP | cytosol | 2.7.1.48 | IAY_RS07720 or (IAY_RS00660 or WP_000537080.1 or WP_001080542.1 or IAY_RS00910 or WP_000106089.1 or IAY_RS01515) | -
uridine kinase (UTP:Uridine) | Uridine + UTP -> proton + UDP + UMP | cytosol | 2.7.1.48 | IAY_RS07720 | -
uridine kinase (dCTP:Uridine) | dCTP + Uridine -> dCDP + proton + UMP | cytosol | 2.7.1.48 | IAY_RS07720 | -
uridine kinase (dUTP:Uridine) | dUTP + Uridine -> dUDP + proton + UMP | cytosol | 2.7.1.48 | IAY_RS07720 | -
uridine kinase (dATP:Uridine) | dATP + Uridine -> dADP + proton + UMP | cytosol | 2.7.1.48 | IAY_RS07720 | -
uridine kinase (dGTP:Uridine) | dGTP + Uridine -> dGDP + proton + UMP | cytosol | 2.7.1.48 | IAY_RS07720 | -
uridine kinase (dTTP:Uridine) | dTTP + Uridine -> dTDP + proton + UMP | cytosol | 2.7.1.48 | IAY_RS07720 | -
yUMP synthetase | alpha-D-Ribose 5-phosphate + uracil <-> Water + Pseudouridine 5-phosphate | cytosol | 4.2.1.70 | (IAY_RS04865 and (IAY_RS11535 or IAY_RS30440 or IAY_RS26735)) or ((WP_000440553.1 or IAY_RS15610) and unknown gene and IAY_RS27535 and unknown gene and IAY_RS05285 and unknown gene) | -

Subsystem: Pyrimidine synthesis